One subsystem of 2015_06_08_both_models (marichards/methanococcus), a genome-scale metabolic model of an organism or community that the file does not name: 30 reactions and 25 genes.
The model file names no subsystems; reactions are grouped by the subsystem or pathway that their identifiers have in BiGG, VMH, KEGG or MetaCyc, so a group may be only a fragment of its pathway.

reaction | equation | compartment | EC | gene rule | PMID
Ribonucleotide reductase: ATP | Reduced thioredoxin + ATP => Oxidized thioredoxin + H2O + dATP | cytosol | 1.17.4.2 | mmp0227 | -
ATP:nucleoside-diphosphate phosphatransferase | ATP + dADP <=> ADP + dATP | cytosol | 2.7.4.6 | mmp0283 | -
ATP:inosine 5'-phosphotransferase | ATP + Inosine <=> ADP + IMP | cytosol | 2.7.1.73 | mmp0418 | -
IMP 1,2-hydrolase (decyclizing) | H2O + IMP <=> FAICAR | cytosol | 3.5.4.10 | mmp1373 or mmp1310 | -
IMP:NAD+ oxidoreductase | H2O + NAD + IMP <=> H + NADH + XMP | cytosol | 1.1.1.205 | mmp0133 | -
Xanthosine-5'-phosphate:L-glutamine amido-ligase (AMP-forming) | H2O + ATP + L-Glutamine + XMP => H + PPi + L-Glutamate + AMP + GMP | cytosol | 6.3.5.2 | mmp0894 and mmp1445 | -
ATP:inosine 5'-phosphotransferase | ATP + Guanosine <=> ADP + GMP | cytosol | 2.7.1.73 | mmp0418 | -
IMP:L-aspartate ligase (GDP-forming) | L-Aspartate + GTP + IMP => 2 H + Phosphate + Adenylosuccinate + GDP | cytosol | 6.3.4.4 | mmp1432 | -
N6-(1,2-Dicarboxyethyl)AMP AMP-lyase | Adenylosuccinate <=> Fumarate + AMP | cytosol | 4.3.2.2 | mmp0971 | -
1-(5'-Phosphoribosyl)-5-amino-4-(N-succinocarboxamide)-imidazole | SAICAR <=> Fumarate + AICAR | cytosol | 4.3.2.2 | mmp0971 | -
10-Formyltetrahydrofolate:5'-phosphoribosyl-5-amino-4- | AICAR + 10-Formyltetrahydrofolate => FAICAR + Tetrahydrofolate | cytosol | 2.1.2.3 | - | -
10-Formyltetrahydrofolate:5'-phosphoribosylglycinamide | H + N-Formyl-GAR + Tetrahydrofolate => GAR + 10-Formyltetrahydrofolate | cytosol | 2.1.2.2 | mmp0178 or mmp0179 | -
1-(5-Phosphoribosyl)-5-amino-4-carboxyimidazole:L-aspartate ligase | 5'-Phosphoribosyl-4-carboxy-5-aminoimidazole + ATP + L-Aspartate => 2 H + Phosphate + ADP + SAICAR | cytosol | 6.3.2.6 | mmp0540 | -
5'-Phosphoribosylformylglycinamide:L-glutamine amido-ligase | H2O + ATP + L-Glutamine + N-Formyl-GAR => H + Phosphate + ADP + 5'-Phosphoribosylformylglycinamidine + L-Glutamate | cytosol | 6.3.5.3 | mmp0178 and (mmp0179 or mmp0882) and mmp0179 | -
2-(Formamido)-N1-(5-phosphoribosyl)acetamidine cyclo-ligase | ATP + 5'-Phosphoribosylformylglycinamidine <=> H + Phosphate + ADP + AIR | cytosol | 6.3.3.1 | mmp1254 or mmp0882 | -
ADPribose ribophosphohydrolase | H2O + ADPribose => ribose-5-phosphate + AMP | cytosol | 3.6.1.13 | mmp0339 | -
5'-Inosinate phosphoribohydrolase | ribose-5-phosphate + HYXN => H2O + IMP | cytosol | 3.2.2.12 | - | -
ATP:nucleoside-diphosphate phosphatransferase | ATP + IDP <=> ADP + ITP | cytosol | 2.7.4.6 | mmp0283 | -
Ribonucleotide reductase: GTP | Reduced thioredoxin + GTP => Oxidized thioredoxin + H2O + dGTP | cytosol | 1.17.4.2 | mmp0227 | -
ATP:nucleoside-diphosphate phosphatransferase | ATP + dGDP <=> ADP + dGTP | cytosol | 2.7.4.6 | mmp0283 | -
5-Phosphoribosylamine:pyrophosphate phosphoribosyltransferase | H2O + L-Glutamine + PRPP => PPi + L-Glutamate + 5-Phosphoribosylamine | cytosol | 2.4.2.14 | mmp1146 | -
5-Phospho-D-ribosylamine:glycine ligase (ADP-forming) | ATP + Glycine + 5-Phosphoribosylamine => H + Phosphate + ADP + GAR | cytosol | 6.3.4.13 | mmp0392 | -
1-(5-Phospho-D-ribosyl)-5-amino-4-imidazolecarboxylate carboxy-lyase | H + 5'-Phosphoribosyl-4-carboxy-5-aminoimidazole => CO2 + AIR | cytosol | 4.1.1.21 | mmp0282 | -
AMP:pyrophosphate phosphoribosyltransferase | Adenine + PRPP => PPi + AMP | cytosol | 2.4.2.7, 2.4.2.8 | mmp0660 or mmp0145 | -
ATP pyrophosphate-lyase (cyclizing) | ATP => PPi + cAMP | cytosol | 4.6.1.1 | mmp1064 or mmp1120 | -
ATP:nucleoside-diphosphate phosphatransferase | ATP + GDP <=> ADP + GTP | cytosol | 2.7.4.6 | mmp0283 | -
ATP phosphohydrolase (protein-secreting) | H2O + ATP => H + Phosphate + ADP | cytosol | 3.6.1.3, 3.6.1.5, 3.6.1.8, 3.6.1.15, 3.6.3.1, 3.6.3.2, 3.6.3.3, 3.6.3.4, 3.6.3.5, 3.6.3.6, 3.6.3.7, 3.6.3.8, 3.6.3.9, 3.6.3.10, 3.6.3.11, 3.6.3.12, 3.6.3.14, 3.6.3.15, 3.6.3.16, 3.6.3.17, 3.6.3.18, 3.6.3.19, 3.6.3.20, 3.6.3.21, 3.6.3.22, 3.6.3.23, 3.6.3.24, 3.6.3.25, 3.6.3.26, 3.6.3.27, 3.6.3.28, 3.6.3.29, 3.6.3.30, 3.6.3.31, 3.6.3.32, 3.6.3.33, 3.6.3.34, 3.6.3.35, 3.6.3.36, 3.6.3.37, 3.6.3.38, 3.6.3.39, 3.6.3.40, 3.6.3.41, 3.6.3.42, 3.6.3.43, 3.6.3.44, 3.6.3.46, 3.6.3.47, 3.6.3.48, 3.6.3.49, 3.6.3.50, 3.6.3.51, 3.6.3.52, 3.6.3.53, 3.6.4.1, 3.6.4.2, 3.6.4.3, 3.6.4.4, 3.6.4.5, 3.6.4.6, 3.6.4.7, 3.6.4.8, 3.6.4.9, 3.6.4.10, 3.6.4.11, 3.6.1.- | - | -
ATP:sulfate adenylyltransferase | H + ATP + Sulfate => PPi + APS | cytosol | 2.7.7.4 | mmp0941 | -
ATP:adenosine 5'-phosphotransferase | ATP + Adenosine => ADP + AMP | cytosol | 2.7.1.20, 2.7.1.74 | mmp0418 | -
ATP:AMP phosphotransferase | ATP + AMP => 2 ADP | cytosol | 2.7.4.3 | mmp1031 | -

Genes: mmp1254, mmp0882, mmp0227, mmp0418, mmp0283, mmp1373, mmp1310, mmp0971, mmp0540, mmp0178, mmp0179, mmp0339, mmp1146, mmp0133, mmp0282, mmp0660, mmp0145, mmp1432, mmp1064, mmp1120, mmp0392, mmp0894, mmp1445, mmp0941, mmp1031

Subsystem: Purine metabolism